D-Alanine metabolism in an organism or community that the file does not name
Subsystem of XR_BR (itsamit/BovineGut), a genome-scale metabolic model of an organism or community that the file does not name. It holds 4 reactions and 2 genes.
The model file names no subsystems; reactions are grouped by the subsystem or pathway that their identifiers have in BiGG, VMH, KEGG or MetaCyc, so a group may be only a fragment of its pathway.

1. alanine racemase, EC 5.1.1.1
   L-Alanine ⇌ D-Alanine  (c0br)
   Genes: fig|6666666.1104739.peg.724

2. D-AlanineD-Alanine ligase (ADP-forming), EC 6.3.2.4
   ATP + 2 D-Alanine → Ala-Ala + ADP + H+ + Phosphate  (c0br)
   Genes: unknown gene

3. alanine racemase, EC 5.1.1.1
   L-Alanine ⇌ D-Alanine  (c0pr)
   Genes: fig|6666666.670881.peg.129

4. D-AlanineD-Alanine ligase (ADP-forming), EC 6.3.2.4
   ATP + 2 D-Alanine → Phosphate + Ala-Ala + H+ + ADP  (c0pr)
   Genes: unknown gene